Glutathione metabolism in Methanobrevibacter ruminantium (strain ATCC 35063 / DSM 1093 / JCM 13430 / M1)
Subsystem of Path2Models BMID000000141367, a genome-scale metabolic model of Methanobrevibacter ruminantium (strain ATCC 35063 / DSM 1093 / JCM 13430 / M1). It holds 3 reactions and 9 genes.
The model assigns no subsystems; reactions are grouped by the KEGG pathway of their KEGG reaction, so a group may be only a fragment of its pathway. Arrows are two-way because the pipeline did not curate directions.

1. L-glutamate:L-cysteine gamma-ligase (ADP-forming), EC 6.3.2.2
   H(+) + L-gamma-glutamyl-L-cysteinate(1-) + ADP + phosphate ⇌ ATP + L-cysteine zwitterion + L-glutamate  (intracellular)
   Genes: MRU_RS02355 or MetaCyc_GHDG_486_MONOMER or MetaCyc_GHDG_487_MONOMER or MetaCyc_GHDG_488_MONOMER

2. glutathione:hydrogen-peroxide oxidoreductase, EC 1.11.1.9
   hydrogen peroxide + 2 glutathione ⇌ glutathione disulfide(2-) + 2 H2O  (intracellular)
   Genes: MRU_RS09685 or MetaCyc_GHDG_1988_MONOMER

3. glutathione:NADP+ oxidoreductase, EC 1.6.4.2, 1.8.1.7
   H(+) + glutathione disulfide(2-) + NADPH ⇌ NADP(+) + 2 glutathione  (intracellular)
   Genes: MRU_RS06885 or MetaCyc_GHDG_495_MONOMER or MetaCyc_GHDG_1411_MONOMER

Genes: MRU_RS09685, MetaCyc_GHDG_1988_MONOMER, MRU_RS02355, MetaCyc_GHDG_486_MONOMER, MetaCyc_GHDG_487_MONOMER, MetaCyc_GHDG_488_MONOMER, MRU_RS06885, MetaCyc_GHDG_495_MONOMER, MetaCyc_GHDG_1411_MONOMER